EMBL GEMs Agrobacterium rhizogenes OK036, a genome-scale metabolic model of Agrobacterium rhizogenes OK036: subsystems with one or two reactions
The model file names no subsystems; reactions are grouped by the subsystem or pathway that their identifiers have in BiGG, VMH, KEGG or MetaCyc, so a group may be only a fragment of its pathway.

Benzoate degradation
- Coenzyme A + 3-Oxoadipyl-CoA -> Acetyl-CoA + Succinyl-CoA in the cytosol. 3-oxoadipyl-CoA thiolase (EC 2.3.1.174), encoded by WP_034478143.1 or WP_034481120.1 or WP_034482542.1.

Urea cycle and metabolism of amino groups
- 4-Aminobutanal + H2O + Nicotinamide adenine dinucleotide phosphate -> 4-Aminobutanoate + 2 H+ + Nicotinamide adenine dinucleotide phosphate - reduced in the cytosol. 4-Aminobutyraldehyde:NAD+ oxidoreductase (EC 1.2.1.3), encoded by WP_034478396.1.

Lipids
- Acetyl-CoA + Decanoyl CoA <-> 3-Oxododecanoyl-CoA + Coenzyme A in the cytosol. Acetyl CoA C acyltransferase  decanoyl CoA (EC 2.3.1.16), no gene assigned.
- Nicotinamide adenine dinucleotide + Decanoyl CoA <-> Trans-Dec-2-enoyl-CoA + H+ + Nicotinamide adenine dinucleotide - reduced in the cytosol. Acyl CoA dehydrogenase  decanoyl CoA (EC 1.1.1, 1.3.99.3), encoded by WP_034482557.1 or WP_034483397.1.

Propanoate metabolism
- ATP + Coenzyme A + Propionate (n-C3:0) -> AMP + Propanoyl-CoA + Diphosphate in the cytosol. Acetyl-CoA synthase (propionate) (EC 6.2.1.17), encoded by WP_034488472.1.
- Coenzyme A + Nicotinamide adenine dinucleotide + (S)-Methylmalonate semialdehyde -> CO2 + Nicotinamide adenine dinucleotide - reduced + Propanoyl-CoA in the cytosol. (S)-Methylmalonate semialdehyde:NAD+ oxidoreductase (CoA-propanoylating) (EC 1.2.1.27), no gene assigned.

Nucleotides
- DAMP + DATP <-> 2 DADP in the cytosol. Adenylate kinase (d form), encoded by WP_034480429.1.
- ATP + H+ + Sulfate -> Adenosine 5'-phosphosulfate + Diphosphate in the cytosol. Sulfate adenylyltransferase (EC 2.7.7.4), encoded by WP_034487943.1 and WP_034487945.1.

Coenzymes and prosthetic groups
- 5-amino-1-(5-phospho-D-ribosyl)imidazole + H2O -> 4-Amino-5-hydroxymethyl-2-methylpyrimidine + Glycolaldehyde + 0.5 O2 + Phosphate in the cytosol. 4 amino 5 hydroxymethyl 2 methylpyrimidine synthetase, encoded by WP_034479696.1.

Purine metabolism (De novo)
- 5-amino-1-(5-phospho-D-ribosyl)imidazole + ATP + CO2 + H2O -> 5-amino-1-(5-phospho-D-ribosyl)imidazole-4-carboxylate + ADP + 2 H+ + Phosphate in the cytosol. Phosphoribosylaminoimidazole carboxylase  ATP dependent, encoded by WP_012652300.1 and WP_034476035.1.

Amino Acid Metabolism
- L-Alanine + H2O + Nicotinamide adenine dinucleotide -> H+ + Nicotinamide adenine dinucleotide - reduced + Ammonium + Pyruvate in the cytosol. L-alanine dehydrogenase (EC 1.4.1.1), encoded by WP_034480477.1.
- N2-Acetyl-L-ornithine + L-Glutamate <-> N-Acetyl-L-glutamate + Ornithine in the cytosol. Ornithine transacetylase (EC 2.3.1.35), encoded by WP_034481794.1 or WP_034481904.1.

Stickland Reaction
- 2-Oxoglutarate + D-Alanine <-> D-Glutamate + Pyruvate in the cytosol. D-alanine transaminase (EC 2.6.1.21), encoded by WP_034486241.1.

1 2 Propanediol Catabolism
- H+ + Nicotinamide adenine dinucleotide - reduced + Propanal <-> Nicotinamide adenine dinucleotide + 1-Propanol in the cytosol. Alcohol dehydrogenase Propanal (EC 1.1.1.202), encoded by WP_034481991.1.
- Coenzyme A + Nicotinamide adenine dinucleotide + Propanal <-> H+ + Nicotinamide adenine dinucleotide - reduced + Propanoyl-CoA in the cytosol. Methylmalonate-semialdehyde dehydrogenase (propanol) (EC 1.2.1.87), encoded by WP_034488459.1.

Redox Metabolism
- Hydrogen peroxide + Methanol -> Formaldehyde + 2 H2O in the cytosol. Peroxidase (multiple substrates) (EC 1.11.1.7), encoded by WP_034478513.1.
- Formaldehyde + H2O + Nicotinamide adenine dinucleotide -> Formate + 2 H+ + Nicotinamide adenine dinucleotide - reduced in the cytosol. Aldehyde dehydrogenase  formaldehyde  NAD (EC 1.2.1.46), encoded by WP_034476945.1 or WP_034477127.1 or WP_034482365.1.

Ubiquinone Biosynthesis
- 2-Demethylmenaquinone 8 + S-Adenosyl-L-methionine + H+ -> S-Adenosyl-L-homocysteine + Menaquinol 8 in the cytosol. S-adenosylmethione:2-demthylmenaquinone methyltransferase (menaquinone 8), encoded by WP_034479828.1.

ATP-driven transport
- ATP [cytosol] + H2O [cytosol] + L-Arginine [extracellular space] -> ADP [cytosol] + L-Arginine [cytosol] + H+ [cytosol] + Phosphate [cytosol]. L-arginine transport via ABC system (EC 3.6.3.21), encoded by WP_034477782.1 and WP_034479868.1 and WP_034482972.1.
- ATP [cytosol] + H2O [cytosol] + L-Threonine [extracellular space] -> ADP [cytosol] + H+ [cytosol] + Phosphate [cytosol] + L-Threonine [cytosol]. L-threonine transport via ABC system, encoded by (WP_034476401.1 and WP_034476403.1 and WP_034476404.1 and WP_034486481.1 and WP_051982908.1) or (WP_034478579.1 and WP_034478969.1 and WP_034482747.1 and WP_034482822.1 and WP_034488677.1).

Alanine, aspartate and glutamate metabolism
- L-Aspartate + H+ -> L-Alanine + CO2 in the cytosol. Aspartate 4-decarboxylase (EC 4.1.1.12), encoded by WP_034480215.1.
- Pyruvate + L-Serine <-> L-Alanine + Hydroxypyruvate in the cytosol. Serine-pyruvate aminotransferase (EC 2.6.1.51), encoded by WP_034483968.1.

Glycine, serine and threonine metabolism
- Betaine aldehyde + H2O + Nicotinamide adenine dinucleotide -> Glycine betaine + 2 H+ + Nicotinamide adenine dinucleotide - reduced in the cytosol. Betaine-aldehyde dehydrogenase (EC 1.2.1.8), encoded by WP_034482365.1 or WP_034487924.1.

Alternate Carbon and Nitrogen source, Amines and Polyamines Metabolism
- Betaine aldehyde + H2O + Nicotinamide adenine dinucleotide phosphate -> Glycine betaine + 2 H+ + Nicotinamide adenine dinucleotide phosphate - reduced in the cytosol. Betaine-aldehyde dehydrogenase (EC 1.2.1.8), encoded by WP_034482365.1 or WP_034487924.1.
- H2O + Choline sulfate -> Choline + H+ + Sulfate in the cytosol. CHOLINE-SULFATASE-RXN (EC 3.1.6.6), encoded by WP_034489023.1.

Starch and sucrose metabolism
- H2O + Cellobiose -> 2 D-Glucose in the cytosol. Beta-glucosidase (EC 3.2.1.74), encoded by WP_034482567.1.
- H2O + Maltose -> 2 D-Glucose in the cytosol. Alpha glucosidase (EC 3.2.1.20), encoded by WP_034476607.1 or WP_034488523.1.

Butanoate metabolism
- Nicotinamide adenine dinucleotide + R R 2 3 Butanediol <-> H+ + Nicotinamide adenine dinucleotide - reduced + R Acetoin in the cytosol. R R  butanediol dehydrogenase (EC 1.1.1.4), encoded by WP_034486398.1.
- CO2 + H2O <-> H+ + Bicarbonate in the cytosol. HCO3 equilibration reaction (EC 4.2.1.1), encoded by WP_034481287.1 (can also be spontaneous).

Fatty acid synthesis
- Acetoacetyl-ACP + 23 H+ + 7 Malonyl-[acyl-carrier protein] + 16 Nicotinamide adenine dinucleotide phosphate - reduced -> 7 Acyl carrier protein + 7 CO2 + 8 H2O + 16 Nicotinamide adenine dinucleotide phosphate + Octadecanoyl-ACP (n-C18:0ACP) in the cytosol. C180SN, encoded by WP_034477256.1 and WP_034480614.1 and WP_034488105.1 and WP_051982953.1.
- 2 H+ + Malonyl-[acyl-carrier protein] + Nicotinamide adenine dinucleotide phosphate - reduced + Palmitoyl-ACP (n-C16:0ACP) -> (R)-3-Hydroxyoctadecanoyl-[acyl-carrier protein] + Acyl carrier protein + CO2 + Nicotinamide adenine dinucleotide phosphate in the cytosol. KAS HP2, encoded by WP_034477256.1 and WP_034480614.1 and WP_034488105.1 and WP_051982953.1.

Transport, ABC system
- ATP [cytosol] + H2O [cytosol] + Choline sulfate [periplasm] -> ADP [cytosol] + H+ [cytosol] + Phosphate [cytosol] + Choline sulfate [cytosol]. Choline sulfate ABC transporter, encoded by WP_034483633.1 and WP_034483638.1 and WP_034483644.1.
- ATP [cytosol] + H2O [cytosol] + Urea [periplasm] -> ADP [cytosol] + H+ [cytosol] + Phosphate [cytosol] + Urea [cytosol]. Urea transport via ABC system (periplasm), encoded by WP_034476410.1 and WP_034476411.1 and WP_034476412.1 and WP_034476413.1 and WP_034478971.1.

Folate biosynthesis
- Dihydroneopterin -> Glycolaldehyde + 2 Amino 4 hydroxy 6 hydroxymethyl 7 8 dihydropteridine in the cytosol. Dihydroneopterin aldolase, no gene assigned.
- 4-Aminobenzoate + 2 Amino 4 hydroxy 6 hydroxymethyl 7 8 dihydropteridine -> Dihydropteroate + H2O in the cytosol. Dihydropteroate synthase, encoded by WP_051982811.1.

Phenylacetyl-CoA pathway
- Coenzyme A + 2 H2O + 1,2-Dihydroxy-1,2-dihydrophenylacetyl-CoA -> (3S)-3-Hydroxyadipyl-CoA + Acetyl-CoA + H+ + H2 in the cytosol. 1,2-Dihydroxy-1,2-dihydrophenylacetyl-CoA Hydratase/Isomerase/Ketothiolase complex, encoded by (WP_034478143.1 and WP_034482803.1 and WP_034482813.1) or (WP_034482542.1 and WP_034482803.1 and WP_034482813.1).

Riboflavin metabolism
- GTP + 3 H2O -> Formate + 2 H+ + Diphosphate + 2 5 Diamino 6 hydroxy 4 5 phosphoribosylamino pyrimidine in the cytosol. GTP cyclohydrolase II, encoded by WP_034488114.1 or WP_051982955.1.
- H+ + H2O + 2 5 Diamino 6 hydroxy 4 5 phosphoribosylamino pyrimidine -> 5-Amino-6-(5'-phosphoribosylamino)uracil + Ammonium in the cytosol. Diaminohydroxyphosphoribosylaminopyrimidine deaminase, no gene assigned.

Valine, leucine and isoleucine degradation
- H2O + 2-Methylprop-2-enoyl-CoA -> (S)-3-Hydroxyisobutyryl-CoA in the cytosol. 3-hydroxyacyl-CoA dehydratase (3-hydroxyisobutyryl-CoA) (mitochondria) (EC 4.2.1.17), no gene assigned.

Methane metabolism
- Formate + Nicotinamide adenine dinucleotide -> CO2 + Nicotinamide adenine dinucleotide - reduced in the cytosol. Formate dehydrogenase (EC 1.2.1.2), encoded by (WP_034479485.1 and WP_034481763.1) or (WP_034481763.1 and WP_034487363.1) or (WP_034481760.1 and WP_034481761.1 and WP_034481762.1 and WP_034481764.1).

Energy Metabolism
- 2 Fe3+ [extracellular space] + Ubiquinol [cytosol] -> 2 Fe2+ [extracellular space] + 2 H+ [extracellular space] + Ubiquinone [cytosol]. Quinon:iron(III) oxidoreductase, no gene assigned.
- Flavin adenine dinucleotide reduced + Ubiquinone -> Flavin adenine dinucleotide oxidized + Ubiquinol in the cytosol. Succinate dehydrogenase cytochrome b, encoded by WP_034482092.1.

Glucan Metabolism
- 3 H2O + Beta-1,3/1,4-glucan (Barley, n=4, Glc beta1->3,4 Glc) -> 4 D-Glucose in the cytosol. Glucan hydrolysis by beta-1,4- and beta-1,3 glucosidase, encoded by WP_034478435.1 or WP_034482567.1.
- 5 H2O + Beta-1,3/1,4-glucan (Barley, n=6, Glc beta1->3,4 Glc) -> 6 D-Glucose in the cytosol. Glucan hydrolysis by beta-1,4- and beta-1,3 glucosidase, encoded by WP_034478435.1 or WP_034482567.1.

Glyoxylate Metabolism
- Glyoxylate + H+ + Nicotinamide adenine dinucleotide - reduced -> Glycolate + Nicotinamide adenine dinucleotide in the cytosol. Glycolate dehydrogenase (NAD) (EC 1.1.1.79), encoded by WP_034476407.1 or WP_034482213.1 or WP_034483282.1 or WP_051983314.1.
- Glyoxylate + H+ + Nicotinamide adenine dinucleotide phosphate - reduced -> Glycolate + Nicotinamide adenine dinucleotide phosphate in the cytosol. Glycolate dehydrogenase (NADP) (EC 1.1.1.79), encoded by WP_034476407.1 or WP_034482213.1 or WP_034483282.1.

Calvin cycle/Pentose phosphate pathway
- (R)-S-Lactoylglutathione <-> Reduced glutathione + Methylglyoxal in the cytosol. Glyoxalase I; Ni-dependent (EC 4.4.1.5), encoded by WP_034480564.1.

Purine metabolism
- Guanosine + H2O -> Guanine + D-Ribose in the cytosol. Gnnuc (EC 3.2.2.8), encoded by WP_034488883.1.

Glutathione metabolism
- 2 Reduced glutathione + Hydrogen peroxide -> Oxidized glutathione + 2 H2O in the cytosol. Glutathione peridoxase (EC 1.11.1.9), encoded by WP_034479598.1.
- ATP + 2 H2O + 5-Oxoproline -> ADP + L-Glutamate + H+ + Phosphate in the cytosol. 5-Oxoproline amidohydrolase (ATP-hydrolysing) (ir) (EC 3.5.2.9), encoded by WP_034477971.1 or WP_051982902.1.

Terpenoid backbone biosynthesis
- Hydroxymethylglutaryl CoA -> Acetoacetate + Acetyl-CoA in the cytosol. Hydroxymethylglutaryl-CoA lyase (EC 4.1.3.4), encoded by WP_034487880.1.
- 2-C-methyl-D-erythritol 2,4-cyclodiphosphate + Nicotinamide adenine dinucleotide phosphate - reduced -> 1-hydroxy-2-methyl-2-(E)-butenyl 4-diphosphate + H2O + Nicotinamide adenine dinucleotide phosphate in the cytosol. 2C-methyl-D-erythritol 2,4 cyclodiphosphate dehydratase, encoded by WP_034481448.1.

Channel-type facilitator
- Potassium [cytosol] + H+ [extracellular space] -> H+ [cytosol] + Potassium [extracellular space]. Potassium transport out via proton antiport, encoded by WP_034482932.1 or WP_034487725.1 or WP_034487728.1 or WP_034487734.1 or WP_034487736.1 or WP_034487739.1.
- Nitrite [cytosol] -> Nitrite [extracellular space]. Nitrite transport, extracellular, encoded by WP_034479316.1.

Laminarine Metabolism
- H2O + Laminaribiose -> 2 D-Glucose in the cytosol. Laminaribiase, encoded by WP_034482567.1.
- 14 H2O + Laminarin (n=30 repeat units, beta -1,3 glc) -> 15 Laminaribiose in the extracellular space. Laminarinase (extracellular), encoded by WP_034478435.1.

Inositol phosphate metabolism
- D-Glucose 6-phosphate -> 1D-myo-Inositol 1-phosphate in the cytosol. Myo Inositol 1 phosphate synthase (EC 5.5.1.4), encoded by WP_034478209.1.

Inositol Metabolism
- Coenzyme A + Malonate semialdehyde + Nicotinamide adenine dinucleotide -> Acetyl-CoA + CO2 + Nicotinamide adenine dinucleotide - reduced in the cytosol. Methylmalonate-semialdehyde dehydrogenase (malonic semialdehyde) (EC 1.2.1.27), encoded by WP_034488459.1.

Mannitol Metabolism
- Nicotinamide adenine dinucleotide + D-Mannitol -> D-Fructose + H+ + Nicotinamide adenine dinucleotide - reduced in the cytosol. Mannitol dehydrogenase (fructose) (EC 1.1.1.67), encoded by WP_034479150.1.
- Nicotinamide adenine dinucleotide + D-Mannitol <-> H+ + D-Mannose + Nicotinamide adenine dinucleotide - reduced in the cytosol. Mannitol dehydrogenase (EC 1.1.1.255), encoded by WP_034479150.1.

Sugar Metabolism
- Maltoheptaose -> Maltooligosyltrehalose in the cytosol. MOTS, encoded by WP_034480785.1.
- H2O + Maltooligosyltrehalose -> Maltopentaose + Trehalose in the cytosol. MOTH, no gene assigned.

Other
- H+ + Ammonia <-> Ammonium in the cytosol. Ammomnium proton dissociation, spontaneous (no gene).

Biomass and maintenance functions
- ATP + H2O -> ADP + H+ + Phosphate in the cytosol. Nucleoside-triphosphatase (ATP) (EC 3.6.4.9), encoded by WP_034476152.1 or WP_034485360.1 or WP_080740404.1.
- ATP + H2O -> ADP + H+ + Phosphate in the cytosol. ATP maintenance requirement (EC 3.6.1.15, 3.6.1.3, 3.6.1.5), spontaneous (no gene).

Photorespiration/Glyoxylate Degredation
- H+ + Oxalate -> CO2 + Formate in the cytosol. Oxalate decarboxylase (EC 4.1.1.2), encoded by WP_034476513.1 or WP_034481228.1 or WP_034483952.1.

Gluconeogenesis
- H+ + Pyruvate + Lipoamide -> CO2 + S-Acetyldihydrolipoamide in the cytosol. Pyruvate dehydrogenase (lipoamide) (EC 1.2.4.1), encoded by WP_034480634.1.
- Coenzyme A + S-Acetyldihydrolipoamide <-> Acetyl-CoA + Dihydrolipoamide in the cytosol. Pyruvate dehydrogenase (dihydrolipoamide) reversible (EC 2.3.1.12), encoded by WP_034478597.1.

Phenylalanine metabolism
- H2 + O2 + Phenylacetyl-CoA -> 1,2-Dihydroxy-1,2-dihydrophenylacetyl-CoA in the cytosol. Phenylacetyl-CoA oxygenase/reductase, encoded by (WP_034477468.1 and WP_034482794.1 and WP_034482795.1 and WP_034482797.1 and WP_034488155.1) or (WP_034482794.1 and WP_034482795.1 and WP_034482797.1 and WP_034482798.1 and WP_034482800.1).

Respiration
- ATP + Diphosphate -> ADP + Inorganic triphosphate in the cytosol. Polyphosphate kinase, encoded by WP_034478029.1 or WP_034487346.1.
- ATP + Phosphate -> ADP + Diphosphate in the cytosol. Polyphosphate kinase, encoded by WP_034478029.1.

Vitamin B6 metabolism
- O2 + Pyridoxine -> Hydrogen peroxide + Pyridoxal in the cytosol. Pyridoxine oxidase (EC 1.4.3.5), encoded by WP_034488101.1.

Alternate Carbon source
- H2O + Raffinose -> D-Fructose + Melibiose in the periplasm. Raffinose hydrolase (EC 3.2.1.26), no gene assigned.

PEP-dependent transporter
- Phosphoenolpyruvate [cytosol] + D-Sorbitol [extracellular space] -> Pyruvate [cytosol] + D-Sorbitol 6-phosphate [cytosol]. D-sorbitol transport via PEP:Pyr PTS, no gene assigned.

Secondary transporters
- H+ [extracellular space] + D-Sorbitol [extracellular space] -> H+ [cytosol] + D-Sorbitol [cytosol]. D sorbitol transport in via proton symport, no gene assigned.

Oxidoreduction of electron transfer metabolites
- H+ + Nicotinamide adenine dinucleotide phosphate - reduced + Succinyl-CoA <-> Coenzyme A + Nicotinamide adenine dinucleotide phosphate + Succinic semialdehyde in the cytosol. Succinyl-coA reductase (NADPH) (EC 1.2.1.76), encoded by WP_034479236.1.

Cofactor and Prosthetic Group Metabolism
- Hydrogen peroxide + Reduced thioredoxin -> 2 H2O + Oxidized thioredoxin in the cytosol. Hydrogen peroxide reductase (thioredoxin) (EC 1.11.1.16), encoded by WP_034479598.1 or (WP_034477455.1 and WP_034481358.1).

Thiamine metabolism
- H2O + Thiamin -> 4-Amino-5-hydroxymethyl-2-methylpyrimidine + 4-Methyl-5-(2-hydroxyethyl)-thiazole + H+ in the cytosol. Thiaminase (EC 3.5.99.2), no gene assigned.

Tryptophan metabolism
- 2-Oxoglutarate + L-Tryptophan <-> L-Glutamate + Indolepyruvate in the cytosol. Tryptophan transaminase (EC 2.6.1.27), encoded by WP_034479589.1 or WP_034483363.1 or WP_034483545.1 or WP_034485058.1 or WP_034488684.1.

UREA CYCLE
- 2 H+ + H2O + Urea -> CO2 + 2 Ammonium in the cytosol. Urease (EC 3.5.1.5), encoded by (WP_034476417.1 and WP_034476419.1 and WP_034476422.1) or (WP_034476415.1 and WP_034476417.1 and WP_034476419.1 and WP_034476422.1 and WP_034476424.1 and WP_034476426.1 and WP_034477561.1).